Porphyrin and chlorophyll metabolism in Lentilactobacillus parabuchneri DSM 5707 = NBRC 107865
Subsystem of Lactobacillus parabuchneri DSM 5707 = NBRC 107865 (Tjmoutinho/Lactobacillus), a genome-scale metabolic model of Lentilactobacillus parabuchneri DSM 5707 = NBRC 107865. It holds 19 reactions and 5 genes.
The model file names no subsystems; reactions are grouped by the subsystem or pathway that their identifiers have in BiGG, VMH, KEGG or MetaCyc, so a group may be only a fragment of its pathway.

1. precorrin-8X methylmutase (rxn04052_c), EC 5.4.1.2, 5.4.99.60
   2 H+ + Cobalt-precorrin 8 <=> Cobyrinate  (cytosol)
   Genes: 1423784_._5_._peg_._1028

2. cobyrinate:L-glutamine amido-ligase (ADP-forming) (rxn06979_c), EC 6.3.5.11
   2 H2O + 2 ATP + 2 L-Glutamine + Cobyrinate <=> 2 ADP + 2 Phosphate + 2 L-Glutamate + 2 H+ + Cob(II)yrinate diamide  (cytosol)
   Genes: 1423784_._5_._peg_._676

3. L-Glutamate:tRNA(Glu) ligase (AMP-forming) (rxn06937_c), EC 6.1.1.17, 6.1.1.24
   ATP + L-Glutamate + tRNA-Glu => PPi + AMP + H+ + L-Glutamyl-tRNA-Glu  (cytosol)
   Genes: 1423784_._5_._peg_._1208

4. Precorrin 8X 11,12-methylmutase (rxn03512_c), EC 5.4.1.2, 5.4.99.61
   3 H+ + Precorrin 8 <=> Hydrogenobyrinate  (cytosol)
   Genes: 1423784_._5_._peg_._1028

5. Nicotinate-nucleotide:dimethylbenzimidazole phospho-D-ribosyltransferase (rxn02897_c), EC 2.4.2.21
   Nicotinate ribonucleotide + Dimethylbenzimidazole => H+ + Niacin + alpha-Ribazole 5'-phosphate  (cytosol)

6. alpha-ribazole 5-phosphate phosphatase (rxn03150_c), EC 3.1.3.73
   H2O + alpha-Ribazole 5'-phosphate => Phosphate + alpha-Ribazole  (cytosol)

7. Adenosylcobalamin 5'-phosphate synthase (rxn03538_c), EC 2.7.8.26
   alpha-Ribazole + Adenosylcobinamide-GDP => H+ + GMP + Calomide  (cytosol)

8. Fe(II):oxygen oxidoreductase (rxn00056_c), EC 1.16.3.1
   2 H2O + 4 fe3 => O2 + 4 H+ + 4 Fe2+  (cytosol)

9. protoheme ferro-lyase (protoporphyrin-forming) (rxn00224_c), EC 4.99.1.1
   Protoporphyrin + Fe2+ <=> Heme + 2 H+  (cytosol)
   Genes: 1423784_._5_._peg_._1265

10. S-Adenosyl-L-methionine:uroporphyrin-III C-methyltransferase (rxn02056_c), EC 4.99.1.4
   Sirohydrochlorin + Fe2+ => 2 H+ + Siroheme  (cytosol)

11. Protoporphyrinogen-IX:oxygen oxidoreductase (rxn02304_c), EC 1.3.3.4
   6 H2O + 2 Protoporphyrin => 3 O2 + 2 ProtoporphyrinogenIX  (cytosol)

12. Coproporphyrinogen:oxygen oxidoreductase(decarboxylating) (rxn02303_c), EC 1.3.3.3
   2 H2O + 2 CO2 + ProtoporphyrinogenIX => O2 + 2 H+ + CoproporphyrinogenIII  (cytosol)

13. Uroporphyrinogen-III carboxy-lyase (rxn02288_c), EC 4.1.1.37
   4 CO2 + CoproporphyrinogenIII => 4 H+ + UroporphyrinogenIII  (cytosol)

14. S-Adenosyl-L-methionine:uroporphyrin-III C-methyltransferase (rxn02287_c), EC 2.1.1.107
   2 S-Adenosyl-L-methionine + UroporphyrinogenIII => 2 S-Adenosyl-homocysteine + H+ + Precorrin 2  (cytosol)

15. S-Adenosyl-L-methionine:uroporphyrin-III C-methyltransferase (rxn02774_c), EC 1.3.1.76
   NAD + Precorrin 2 => NADH + 2 H+ + Sirohydrochlorin  (cytosol)

16. ATP:cobinamide Cobeta-adenosyltransferase (rxn05029_c), EC 2.5.1.17
   ATP + H+ + Cobinamide => Triphosphate + Adenosyl cobinamide  (cytosol)

17. Adenosyl cobinamide kinase (rxn03536_c), EC 2.7.1.156
   ATP + Adenosyl cobinamide <=> ADP + H+ + Adenosyl cobinamide phosphate  (cytosol)
   Genes: 1423784_._5_._peg_._474

18. rxn04413 (rxn04413_c), EC 2.7.1.156
   GTP + Adenosyl cobinamide <=> GDP + H+ + Adenosyl cobinamide phosphate  (cytosol)
   Genes: 1423784_._5_._peg_._474

19. Adenosyl cobinamide phosphate guanyltransferase (rxn03537_c), EC 2.7.7.62
   GTP + Adenosyl cobinamide phosphate => PPi + H+ + Adenosylcobinamide-GDP  (cytosol)

Genes: 1423784_._5_._peg_._1208, 1423784_._5_._peg_._474, 1423784_._5_._peg_._1028, 1423784_._5_._peg_._676, 1423784_._5_._peg_._1265